Transport Nuclear in Saccharomyces cerevisiae S288C
Subsystem of iMM904_NADcorrected_1127_FTHFLm_YPD (tlawrence3/Tasmanian-Devil), a genome-scale metabolic model of Saccharomyces cerevisiae S288C. It holds 5 reactions.

- CO2 [nucleus] ⇌ CO2 [cytoplasm]. CO2 nuclear transport via diffusion, no gene assigned.
- H2O [nucleus] ⇌ H2O [cytoplasm]. H2O transport nuclear, no gene assigned.
- Bicarbonate [cytoplasm] ⇌ Bicarbonate [nucleus]. bicarbonate nuclear transport via diffusion, no gene assigned.
- L_Aspartate [cytoplasm] + H [cytoplasm] ⇌ L_Aspartate [nucleus] + H [nucleus]. aspartate nuclear transport via proton symport, no gene assigned.
- L_Aspartate [nucleus] ⇌ L_Aspartate [cytoplasm]. L aspartate nuclear transport via diffusion, no gene assigned.